Pathway: Metabolic pathways - Bartonella henselae BM1374165 (part 3 of 4)
KEGG pathway bhs01100
Organism: Bartonella henselae BM1374165 (Prokaryotes > Bacteria > Alphaproteobacteria > Bartonella)
Projected from a reference pathway through KEGG orthologs, so not all of it need apply to this organism.

C5 isoprenoid biosynthesis, non-mevalonate pathway (module M00096, partly present)
(6) 2-C-Methyl-D-erythritol 2,4-cyclodiphosphate <=> 1-Hydroxy-2-methyl-2-butenyl 4-diphosphate. 2-C-Methyl-D-erythritol 2,4-cyclodiphosphate + 2 Reduced ferredoxin <=> 1-Hydroxy-2-methyl-2-butenyl 4-diphosphate + H2O + 2 Oxidized ferredoxin (R08689, EC 1.17.7.1). Catalysed by (E)-4-hydroxy-3-methylbut-2-enyl-diphosphate synthase: ispG (BM1374165_01582). Alternatively: 1-Hydroxy-2-methyl-2-butenyl 4-diphosphate + H2O + Oxidized flavodoxin <=> 2-C-Methyl-D-erythritol 2,4-cyclodiphosphate + Reduced flavodoxin (R10859, EC 1.17.7.3). Catalysed by (E)-4-hydroxy-3-methylbut-2-enyl-diphosphate synthase: ispG.
(7) 1-Hydroxy-2-methyl-2-butenyl 4-diphosphate <=> Isopentenyl diphosphate. 1-Hydroxy-2-methyl-2-butenyl 4-diphosphate + 2 Reduced ferredoxin + 2 H+ <=> Isopentenyl diphosphate + 2 Oxidized ferredoxin + H2O (R05884, EC 1.17.7.4). Catalysed by 4-hydroxy-3-methylbut-2-en-1-yl diphosphate reductase: ispH (BM1374165_00420).
(8) Isopentenyl diphosphate <=> Dimethylallyl diphosphate. Reaction R01123. No gene is listed for this step.

De novo pyrimidine biosynthesis, glutamine (+ PRPP) => UMP (module M00051, partly present)
(1) L-Glutamine <=> Carbamoyl phosphate. 2 ATP + L-Glutamine + HCO3- + H2O <=> 2 ADP + Orthophosphate + L-Glutamate + Carbamoyl phosphate (R00575, EC 6.3.5.5). Catalysed by carbamoyl-phosphate synthase large subunit: carB (BM1374165_01203); carbamoyl-phosphate synthase small subunit: carA (BM1374165_01200).
(2) Carbamoyl phosphate <=> N-Carbamoyl-L-aspartate. Carbamoyl phosphate + L-Aspartate <=> Orthophosphate + N-Carbamoyl-L-aspartate (R01397, EC 2.1.3.2). Catalysed by aspartate carbamoyltransferase catalytic subunit: pyrB (BM1374165_00903).
(3) N-Carbamoyl-L-aspartate <=> (S)-Dihydroorotate. (S)-Dihydroorotate + H2O <=> N-Carbamoyl-L-aspartate (R01993, EC 3.5.2.3). Catalysed by dihydroorotase: pyrC1 (BM1374165_00497), pyrC2 (BM1374165_00902).
(4) (S)-Dihydroorotate <=> Orotate. (S)-Dihydroorotate + Quinone <=> Orotate + Hydroquinone (R01868, EC 1.3.5.2). Catalysed by dihydroorotate dehydrogenase: pyrD (BM1374165_00365).
(5) Orotate + 5-Phospho-alpha-D-ribose 1-diphosphate <=> Orotidine 5'-phosphate. Orotidine 5'-phosphate + Diphosphate <=> Orotate + 5-Phospho-alpha-D-ribose 1-diphosphate (R01870, EC 2.4.2.10). Catalysed by orotate phosphoribosyltransferase: pyrE (BM1374165_00486).
(6) Orotidine 5'-phosphate <=> UMP. Orotidine 5'-phosphate <=> UMP + CO2 (R00965, EC 4.1.1.23). Catalysed by orotidine-5'-phosphate decarboxylase: pyrF (BM1374165_01421).

Ubiquinone biosynthesis, prokaryotes, chorismate (+ polyprenyl-PP) => ubiquinol (module M00117, partly present)
(1) Chorismate <=> 4-Hydroxybenzoate. 4-Hydroxybenzoate + Pyruvate <=> Chorismate (R01302, EC 4.1.3.40). Catalysed by chorismate lyase: ubiC (BM1374165_01199).
(2) 4-Hydroxybenzoate + all-trans-Polyprenyl diphosphate <=> 4-Hydroxy-3-polyprenylbenzoate. all-trans-Polyprenyl diphosphate + 4-Hydroxybenzoate <=> 4-Hydroxy-3-polyprenylbenzoate + Diphosphate (R05000, EC 2.5.1.39). Catalysed by 4-hydroxybenzoate polyprenyltransferase: ubiA (BM1374165_00407).
(3) 4-Hydroxy-3-polyprenylbenzoate <=> 2-Polyprenylphenol. Reaction R04985. No gene is listed for this step.
(4) 2-Polyprenylphenol <=> 2-Polyprenyl-6-hydroxyphenol. Reaction R08768. No gene is listed for this step.
(5) 2-Polyprenyl-6-hydroxyphenol <=> 2-Polyprenyl-6-methoxyphenol. 2-Polyprenyl-6-hydroxyphenol + S-Adenosyl-L-methionine <=> 2-Polyprenyl-6-methoxyphenol + S-Adenosyl-L-homocysteine (R08769, EC 2.1.1.222). Catalysed by 2-polyprenyl-6-hydroxyphenyl methylase / 3-demethylubiquinone-9 3-methyltransferase: ubiG (BM1374165_00381).
(6) 2-Polyprenyl-6-methoxyphenol <=> 2-Methoxy-6-all-trans-polyprenyl-1,4-benzoquinol. 2-Polyprenyl-6-methoxyphenol + Oxygen <=> 2-Methoxy-6-all-trans-polyprenyl-1,4-benzoquinol + H2O (R12658, EC 1.14.13.-). Catalysed by 2-octaprenyl-6-methoxyphenol hydroxylase: ubiH (BM1374165_00939), BM1374165_01610.
(7) 2-Methoxy-6-all-trans-polyprenyl-1,4-benzoquinol <=> 5-Methoxy-2-methyl-3-(all-trans-polyprenyl)benzene-1,4-diol. S-Adenosyl-L-methionine + 2-Methoxy-6-all-trans-polyprenyl-1,4-benzoquinol <=> S-Adenosyl-L-homocysteine + 5-Methoxy-2-methyl-3-(all-trans-polyprenyl)benzene-1,4-diol (R09737, EC 2.1.1.201). Catalysed by demethylmenaquinone methyltransferase / 2-methoxy-6-polyprenyl-1,4-benzoquinol methylase: ubiE (BM1374165_00042).
(8) 5-Methoxy-2-methyl-3-(all-trans-polyprenyl)benzene-1,4-diol <=> 3-Demethylubiquinol. Reaction R12067. No gene is listed for this step.
(9) 3-Demethylubiquinol <=> Ubiquinol. S-Adenosyl-L-methionine + 3-Demethylubiquinol <=> S-Adenosyl-L-homocysteine + Ubiquinol (R12657, EC 2.1.1.64). Catalysed by 2-polyprenyl-6-hydroxyphenyl methylase / 3-demethylubiquinone-9 3-methyltransferase: ubiG.

Pyridoxal phosphate biosynthesis, erythrose-4P => pyridoxal-P (module M00124, partly present)
(1) D-Erythrose 4-phosphate <=> 4-Phospho-D-erythronate. Reaction R01825. No gene is listed for this step.
(2) 4-Phospho-D-erythronate <=> 2-Oxo-3-hydroxy-4-phosphobutanoate. Reaction R04210. No gene is listed for this step.
(3) 2-Oxo-3-hydroxy-4-phosphobutanoate <=> O-Phospho-4-hydroxy-L-threonine. O-Phospho-4-hydroxy-L-threonine + 2-Oxoglutarate <=> 2-Oxo-3-hydroxy-4-phosphobutanoate + L-Glutamate (R05085, EC 2.6.1.52). Catalysed by phosphoserine aminotransferase: serC (BM1374165_00356).
(4) O-Phospho-4-hydroxy-L-threonine <=> 2-Amino-3-oxo-4-phosphonooxybutyrate. O-Phospho-4-hydroxy-L-threonine + NAD+ <=> 2-Amino-3-oxo-4-phosphonooxybutyrate + NADH + H+ (R05681, EC 1.1.1.262). Catalysed by 4-hydroxythreonine-4-phosphate dehydrogenase: pdxA (BM1374165_00522).
(5) 2-Amino-3-oxo-4-phosphonooxybutyrate <=> 3-Amino-2-oxopropyl phosphate. 2-Amino-3-oxo-4-phosphonooxybutyrate <=> 3-Amino-2-oxopropyl phosphate + CO2 (R07406, EC 1.1.1.262). Catalysed by 4-hydroxythreonine-4-phosphate dehydrogenase: pdxA.
(6) 3-Amino-2-oxopropyl phosphate <=> Pyridoxine phosphate. 3-Amino-2-oxopropyl phosphate + 1-Deoxy-D-xylulose 5-phosphate <=> Pyridoxine phosphate + Orthophosphate + 2 H2O (R05838, EC 2.6.99.2). Catalysed by pyridoxine 5-phosphate synthase: pdxJ (BM1374165_01131).
(7) Pyridoxine phosphate <=> Pyridoxal phosphate. Pyridoxine phosphate + Oxygen <=> Hydrogen peroxide + Pyridoxal phosphate (R00278, EC 1.4.3.5). Catalysed by pyridoxamine 5'-phosphate oxidase: pdxH (BM1374165_00408).

Thiamine biosynthesis, prokaryotes, AIR (+ DXP/glycine) => TMP/TPP (module M00895, partly present)
(1) Sulfur-carrier protein <=> Adenylyl-[sulfur-carrier protein]. Reaction R07459. No gene is listed for this step.
(2) Adenylyl-[sulfur-carrier protein] <=> Thiocarboxy-[sulfur-carrier protein]. Reaction R07461. No gene is listed for this step.
(3) New starting compound: Glycine <=> Iminoglycine. Glycine + Oxygen <=> Iminoglycine + Hydrogen peroxide (R07463, EC 1.4.3.19). Catalysed by glycine oxidase: thiO (BM1374165_00469).
(4) 1-Deoxy-D-xylulose 5-phosphate + Iminoglycine + Thiocarboxy-[sulfur-carrier protein] <=> 2-[(2R,5Z)-2-Carboxy-4-methylthiazol-5(2H)-ylidene]ethyl phosphate. 1-Deoxy-D-xylulose 5-phosphate + Iminoglycine + Thiocarboxy-[sulfur-carrier protein] <=> 2-[(2R,5Z)-2-Carboxy-4-methylthiazol-5(2H)-ylidene]ethyl phosphate + Sulfur-carrier protein + 2 H2O (R10247, EC 2.8.1.10). Catalysed by thiazole synthase: thiG (BM1374165_00467).
(5) 2-[(2R,5Z)-2-Carboxy-4-methylthiazol-5(2H)-ylidene]ethyl phosphate <=> 2-(2-Carboxy-4-methylthiazol-5-yl)ethyl phosphate. Reaction R09977. No gene is listed for this step.
(6) New starting compound: Aminoimidazole ribotide <=> 4-Amino-2-methyl-5-(phosphooxymethyl)pyrimidine. Aminoimidazole ribotide + S-Adenosyl-L-methionine <=> 4-Amino-2-methyl-5-(phosphooxymethyl)pyrimidine + 5'-Deoxyadenosine + L-Methionine + Formate + CO (R03472, EC 4.1.99.17). Catalysed by phosphomethylpyrimidine synthase: thiC (BM1374165_00470).
(7) 4-Amino-2-methyl-5-(phosphooxymethyl)pyrimidine <=> 4-Amino-5-hydroxymethyl-2-methylpyrimidine diphosphate. ATP + 4-Amino-2-methyl-5-(phosphooxymethyl)pyrimidine <=> ADP + 4-Amino-5-hydroxymethyl-2-methylpyrimidine diphosphate (R04509, EC 2.7.4.7). Catalysed by hydroxymethylpyrimidine/phosphomethylpyrimidine kinase: thiD1 (BM1374165_00465), thiD2 (BM1374165_01684).
(8) 4-Amino-5-hydroxymethyl-2-methylpyrimidine diphosphate + 2-(2-Carboxy-4-methylthiazol-5-yl)ethyl phosphate <=> Thiamin monophosphate. 4-Amino-5-hydroxymethyl-2-methylpyrimidine diphosphate + 2-(2-Carboxy-4-methylthiazol-5-yl)ethyl phosphate <=> Thiamin monophosphate + Diphosphate + CO2 (R10712, EC 2.5.1.3). Catalysed by thiamine-phosphate pyrophosphorylase: thiE (BM1374165_00466), thiE2 (BM1374165_01543).
(9) Thiamin monophosphate <=> Thiamin diphosphate. Reaction R00617. No gene is listed for this step.

Phenylalanine biosynthesis, chorismate => phenylpyruvate => phenylalanine (module M00024, partly present)
(1) Chorismate <=> Prephenate (R01715, EC 5.4.99.5). Catalysed by chorismate mutase: tyrA (BM1374165_01657).
(2) Prephenate <=> Phenylpyruvate. Prephenate <=> Phenylpyruvate + H2O + CO2 (R01373, EC 4.2.1.51). Catalysed by prephenate dehydratase: pheA (BM1374165_00243).
(3) Phenylpyruvate <=> L-Phenylalanine. L-Phenylalanine + 2-Oxoglutarate <=> Phenylpyruvate + L-Glutamate (R00694, EC 2.6.1.1). Catalysed by aspartate aminotransferase: aatA (BM1374165_01205).

CMP-KDO biosynthesis, ribulose-5P => CMP-KDO (module M00063, partly present)
(1) D-Ribulose 5-phosphate <=> D-Arabinose 5-phosphate. D-Arabinose 5-phosphate <=> D-Ribulose 5-phosphate (R01530, EC 5.3.1.13). Catalysed by arabinose-5-phosphate isomerase: kpsF (BM1374165_00184).
(2) D-Arabinose 5-phosphate <=> 3-Deoxy-D-manno-octulosonate 8-phosphate. 3-Deoxy-D-manno-octulosonate 8-phosphate + Orthophosphate <=> Phosphoenolpyruvate + D-Arabinose 5-phosphate + H2O (R03254, EC 2.5.1.55). Catalysed by 2-dehydro-3-deoxyphosphooctonate aldolase (KDO 8-P synthase): kdsA (BM1374165_00556).
(3) 3-Deoxy-D-manno-octulosonate 8-phosphate <=> 3-Deoxy-D-manno-octulosonate. Reaction R03350. No gene is listed for this step.
(4) 3-Deoxy-D-manno-octulosonate <=> CMP-3-deoxy-D-manno-octulosonate. CTP + 3-Deoxy-D-manno-octulosonate <=> Diphosphate + CMP-3-deoxy-D-manno-octulosonate (R03351, EC 2.7.7.38). Catalysed by 3-deoxy-manno-octulosonate cytidylyltransferase (CMP-KDO synthetase): kdsB (BM1374165_00244).

C1-unit interconversion, prokaryotes (module M00140, partly present)
(1) Tetrahydrofolate <=> 5,10-Methylenetetrahydrofolate. 5,10-Methylenetetrahydrofolate + Glycine + H2O <=> Tetrahydrofolate + L-Serine (R00945, EC 2.1.2.1). Catalysed by glycine hydroxymethyltransferase: glyA_1 (BM1374165_00722), glyA_2 (BM1374165_00823).
(2) 5,10-Methylenetetrahydrofolate <=> 5,10-Methenyltetrahydrofolate. 5,10-Methylenetetrahydrofolate + NADP+ <=> 5,10-Methenyltetrahydrofolate + NADPH (R01220, EC 1.5.1.5). Catalysed by methylenetetrahydrofolate dehydrogenase (NADP+) / methenyltetrahydrofolate cyclohydrolase: folD (BM1374165_00372).
(3) 5,10-Methenyltetrahydrofolate <=> 10-Formyltetrahydrofolate. 5,10-Methenyltetrahydrofolate + H2O <=> 10-Formyltetrahydrofolate + H+ (R01655, EC 3.5.4.9). Catalysed by methylenetetrahydrofolate dehydrogenase (NADP+) / methenyltetrahydrofolate cyclohydrolase: folD.
(4) 10-Formyltetrahydrofolate <=> Tetrahydrofolate. Reaction R00943. No gene is listed for this step.

Pantothenate biosynthesis, valine/L-aspartate => pantothenate (module M00119, partly present)
(1) L-Valine <=> 3-Methyl-2-oxobutanoic acid. Reaction R01214 (ilvE), as in step 5 of module M00019.
(2) 3-Methyl-2-oxobutanoic acid <=> 2-Dehydropantoate. 5,10-Methylenetetrahydrofolate + 3-Methyl-2-oxobutanoic acid + H2O <=> Tetrahydrofolate + 2-Dehydropantoate (R01226, EC 2.1.2.11). Catalysed by 3-methyl-2-oxobutanoate hydroxymethyltransferase: panB (BM1374165_00494).
(3) 2-Dehydropantoate <=> (R)-Pantoate. Reaction R02472. No gene is listed for this step.
(4) New starting compound: L-Aspartate <=> beta-Alanine. Reaction R00489. No gene is listed for this step.
(5) (R)-Pantoate + beta-Alanine <=> Pantothenate. ATP + (R)-Pantoate + beta-Alanine <=> AMP + Diphosphate + Pantothenate (R02473, EC 6.3.2.1). Catalysed by pantoate--beta-alanine ligase: panC (BM1374165_00493).

Thiamine salvage pathway, HMP/HET => TMP (module M00899, partly present)
(1) 5-(2-Hydroxyethyl)-4-methylthiazole <=> 4-Methyl-5-(2-phosphooxyethyl)thiazole. Reaction R04448. No gene is listed for this step.
(2) New starting compound: 4-Amino-5-hydroxymethyl-2-methylpyrimidine <=> 4-Amino-2-methyl-5-(phosphooxymethyl)pyrimidine. ATP + 4-Amino-5-hydroxymethyl-2-methylpyrimidine <=> ADP + 4-Amino-2-methyl-5-(phosphooxymethyl)pyrimidine (R03471, EC 2.7.1.49). Catalysed by hydroxymethylpyrimidine/phosphomethylpyrimidine kinase: thiD1, thiD2.
(3) 4-Amino-2-methyl-5-(phosphooxymethyl)pyrimidine <=> 4-Amino-5-hydroxymethyl-2-methylpyrimidine diphosphate. Reaction R04509 (thiD1, thiD2), as in step 7 of module M00895.
(4) 4-Amino-5-hydroxymethyl-2-methylpyrimidine diphosphate + 4-Methyl-5-(2-phosphooxyethyl)thiazole <=> Thiamin monophosphate. 4-Amino-5-hydroxymethyl-2-methylpyrimidine diphosphate + 4-Methyl-5-(2-phosphooxyethyl)thiazole <=> Diphosphate + Thiamin monophosphate (R03223, EC 2.5.1.3). Catalysed by thiamine-phosphate pyrophosphorylase: thiE, thiE2.

C10-C20 isoprenoid biosynthesis, bacteria (module M00364, partly present)
(1) Dimethylallyl diphosphate + Isopentenyl diphosphate <=> Geranyl diphosphate. Dimethylallyl diphosphate + Isopentenyl diphosphate <=> Diphosphate + Geranyl diphosphate (R01658, EC 2.5.1.1). Catalysed by farnesyl diphosphate synthase: ispA_1 (BM1374165_01575).
(2) Geranyl diphosphate + Isopentenyl diphosphate <=> trans,trans-Farnesyl diphosphate. Geranyl diphosphate + Isopentenyl diphosphate <=> Diphosphate + trans,trans-Farnesyl diphosphate (R02003, EC 2.5.1.10). Catalysed by farnesyl diphosphate synthase: ispA_1.
(3) trans,trans-Farnesyl diphosphate + Isopentenyl diphosphate <=> Geranylgeranyl diphosphate. Reaction R02061. No gene is listed for this step.

Methionine degradation (module M00035, partly present)
(1) L-Methionine <=> S-Adenosyl-L-methionine. Orthophosphate + Diphosphate + S-Adenosyl-L-methionine <=> ATP + L-Methionine + H2O (R00177, EC 2.5.1.6). Catalysed by S-adenosylmethionine synthetase: metK (BM1374165_00228).
(2) S-Adenosyl-L-methionine <=> S-Adenosyl-L-homocysteine. Reaction R04858. No gene is listed for this step.
(3) S-Adenosyl-L-homocysteine <=> L-Homocysteine. S-Adenosyl-L-homocysteine + H2O <=> Adenosine + L-Homocysteine (R00192, EC 3.13.2.1). Catalysed by adenosylhomocysteinase: ahcY (BM1374165_00035).
(4) L-Serine + L-Homocysteine <=> L-Cystathionine. Reaction R01290. No gene is listed for this step.

UDP-Glc biosynthesis, Glc => UDP-Glc (module M00549, partly present)
(1) alpha-D-Glucose <=> alpha-D-Glucose 6-phosphate. Reaction R01786 or R02189. No gene is listed for this step.
(2) alpha-D-Glucose 6-phosphate <=> D-Glucose 1-phosphate. D-Glucose 1-phosphate <=> alpha-D-Glucose 6-phosphate (R00959, EC 5.4.2.2). Catalysed by phosphoglucomutase: pgm (BM1374165_01414).
(3) D-Glucose 1-phosphate <=> UDP-glucose. UTP + D-Glucose 1-phosphate <=> Diphosphate + UDP-glucose (R00289, EC 2.7.7.9). Catalysed by UTP--glucose-1-phosphate uridylyltransferase: galU (BM1374165_00183).

Further reactions
* 5'-Methylthioadenosine <=> S-Methyl-5-thio-D-ribose 1-phosphate. 5'-Methylthioadenosine + Orthophosphate <=> Adenine + S-Methyl-5-thio-D-ribose 1-phosphate (R01402, EC 2.4.2.28). Catalysed by purine-nucleoside/S-methyl-5'-thioadenosine phosphorylase / adenosine deaminase: yfiH (BM1374165_01221).
* Geranylgeranyl diphosphate <=> Prephytoene diphosphate. 2 Geranylgeranyl diphosphate <=> Diphosphate + Prephytoene diphosphate (R02065, EC 2.5.1.32). Catalysed by 15-cis-phytoene synthase: BM1374165_00551.
* Prephytoene diphosphate <=> 15-cis-Phytoene. Prephytoene diphosphate <=> Diphosphate + 15-cis-Phytoene (R04218, EC 2.5.1.32). Catalysed by 15-cis-phytoene synthase: BM1374165_00551.
* Hydrogenobyrinate a,c diamide <=> Cob(II)yrinate a,c diamide. Hydrogenobyrinate a,c diamide + Cobalt ion + ATP + H2O <=> Cob(II)yrinate a,c diamide + Orthophosphate + ADP + H+ (R05227, EC 6.6.1.2). Catalysed by cobaltochelatase CobS: cobS (BM1374165_01645); cobaltochelatase CobT: cobT2 (BM1374165_01646).
* L-Glutamate <=> L-Glutamyl-tRNA(Glu). tRNA(Glu) + L-Glutamate + ATP <=> L-Glutamyl-tRNA(Glu) + Diphosphate + AMP (R05578, EC 6.1.1.17). Catalysed by glutamyl-tRNA synthetase: gltX (BM1374165_00627), gltX2 (BM1374165_00634).
* Guanosine <=> alpha-D-Ribose 1-phosphate. Guanosine + Orthophosphate <=> Guanine + alpha-D-Ribose 1-phosphate (R02147, EC 2.4.2.1). Catalysed by purine-nucleoside/S-methyl-5'-thioadenosine phosphorylase / adenosine deaminase: yfiH.
* Demethylmenaquinol <=> Menaquinol. Demethylmenaquinol + S-Adenosyl-L-methionine <=> Menaquinol + S-Adenosyl-L-homocysteine (R09736, EC 2.1.1.163). Catalysed by demethylmenaquinone methyltransferase / 2-methoxy-6-polyprenyl-1,4-benzoquinol methylase: ubiE.
* Dimethylbenzimidazole <=> N1-(5-Phospho-alpha-D-ribosyl)-5,6-dimethylbenzimidazole. Nicotinate D-ribonucleotide + Dimethylbenzimidazole <=> Nicotinate + N1-(5-Phospho-alpha-D-ribosyl)-5,6-dimethylbenzimidazole + H+ (R04148, EC 2.4.2.21). Catalysed by nicotinate-nucleotide--dimethylbenzimidazole phosphoribosyltransferase: cobT (BM1374165_00890).
* Nicotinate D-ribonucleotide <=> Deamino-NAD+. ATP + Nicotinate D-ribonucleotide <=> Diphosphate + Deamino-NAD+ (R03005, EC 2.7.7.18). Catalysed by nicotinate-nucleotide adenylyltransferase: nadD (BM1374165_00168).
* Deamino-NAD+ <=> NAD+. ATP + Deamino-NAD+ + Ammonia <=> AMP + Diphosphate + NAD+ (R00189, EC 6.3.1.5). Catalysed by NAD+ synthase: nadE (BM1374165_00633).
* (Z)-But-2-ene-1,2,3-tricarboxylate <=> (2S,3R)-3-Hydroxybutane-1,2,3-tricarboxylate. (2S,3R)-3-Hydroxybutane-1,2,3-tricarboxylate <=> (Z)-But-2-ene-1,2,3-tricarboxylate + H2O (R04425, EC 4.2.1.99). Catalysed by aconitate hydratase A / 2-methylisocitrate dehydratase: acnA.
* L-Leucine <=> 4-Methyl-2-oxopentanoate. L-Leucine + 2-Oxoglutarate <=> 4-Methyl-2-oxopentanoate + L-Glutamate (R01090, EC 2.6.1.42). Catalysed by branched-chain amino acid aminotransferase: ilvE.
* Oxaloacetate <=> L-Aspartate. L-Aspartate + 2-Oxoglutarate <=> Oxaloacetate + L-Glutamate (R00355, EC 2.6.1.1). Catalysed by aspartate aminotransferase: aatA.
* Anthraniloyl-CoA <=> 2-Methylquinolin-4-ol. Anthraniloyl-CoA + 2 Malonyl-CoA <=> 2-Methylquinolin-4-ol + 3 CO2 + 3 CoA (R12049, EC 2.3.1.-). Catalysed by acyl carrier protein: acpP (BM1374165_00517).
* Acetate <=> Acetyl-CoA. ATP + Acetate + CoA <=> AMP + Diphosphate + Acetyl-CoA (R00235, EC 6.2.1.1). Catalysed by acetyl-CoA synthetase: acs (BM1374165_01598).
* Adenosine <=> Inosine. Adenosine + H2O <=> Inosine + Ammonia (R01560, EC 3.5.4.4). Catalysed by purine-nucleoside/S-methyl-5'-thioadenosine phosphorylase / adenosine deaminase: yfiH.
* Inosine <=> Hypoxanthine. Inosine + Orthophosphate <=> Hypoxanthine + alpha-D-Ribose 1-phosphate (R01863, EC 2.4.2.1). Catalysed by purine-nucleoside/S-methyl-5'-thioadenosine phosphorylase / adenosine deaminase: yfiH.
* Thiamine <=> Thiamin diphosphate. ATP + Thiamine <=> AMP + Thiamin diphosphate (R00619, EC 2.7.6.2). Catalysed by thiamine pyrophosphokinase: BM1374165_01568.
* 2-trans,6-trans-Farnesal <=> Farnesoic acid. 2-trans,6-trans-Farnesal + NAD+ + H2O <=> Farnesoic acid + NADH + H+ (R08146, EC 1.2.1.3). Catalysed by aldehyde dehydrogenase (NAD+): aldA (BM1374165_00361).
* L-Histidine <=> Urocanate. L-Histidine <=> Urocanate + Ammonia (R01168, EC 4.3.1.3). Catalysed by histidine ammonia-lyase: hutH (BM1374165_00638).
* L-Threonine <=> 2-Oxobutanoate. L-Threonine <=> 2-Oxobutanoate + Ammonia (R00996, EC 4.3.1.19). Catalysed by threonine dehydratase: ilvA (BM1374165_01119).
* Ammonia <=> L-Glutamine. ATP + L-Glutamate + Ammonia <=> ADP + Orthophosphate + L-Glutamine (R00253, EC 6.3.1.2). Catalysed by glutamine synthetase: glnA1 (BM1374165_00367), glnA2 (BM1374165_01063).
* (2R)-3-Sulfolactate <=> 3-Sulfopyruvate. (2R)-3-Sulfolactate + NAD+ <=> 3-Sulfopyruvate + NADH + H+ (R07136, EC 1.1.1.37). Catalysed by malate dehydrogenase: mdh.
* L-Tyrosine <=> 3-(4-Hydroxyphenyl)pyruvate. L-Tyrosine + 2-Oxoglutarate <=> 3-(4-Hydroxyphenyl)pyruvate + L-Glutamate (R00734, EC 2.6.1.1). Catalysed by aspartate aminotransferase: aatA.
* L-Serine <=> Pyruvate. L-Serine <=> Pyruvate + Ammonia (R00220, EC 4.3.1.17, 4.3.1.19). Catalysed by L-serine dehydratase: sdaA (BM1374165_00601); threonine dehydratase: ilvA.
* 3-Aminopropanal <=> beta-Alanine. 3-Aminopropanal + NAD+ + H2O <=> beta-Alanine + NADH + H+ (R00904, EC 1.2.1.3). Catalysed by aldehyde dehydrogenase (NAD+): aldA.
* UDP-2-acetamido-2-deoxy-alpha-D-ribo-hex-3-uluronate <=> UDP-2-acetamido-3-amino-2,3-dideoxy-alpha-D-glucuronate. UDP-2-acetamido-2-deoxy-alpha-D-ribo-hex-3-uluronate + L-Glutamate <=> UDP-2-acetamido-3-amino-2,3-dideoxy-alpha-D-glucuronate + 2-Oxoglutarate (R10141, EC 2.6.1.98). Catalysed by UDP-2-acetamido-2-deoxy-ribo-hexuluronate aminotransferase: BM1374165_01248.
* 1D-myo-Inositol 3-phosphate <=> myo-Inositol. 1D-myo-Inositol 3-phosphate + H2O <=> myo-Inositol + Orthophosphate (R01187, EC 3.1.3.25). Catalysed by myo-inositol-1(or 4)-monophosphatase: BM1374165_00273, suhB (BM1374165_01550).
* N4-Acetylaminobutanal <=> 4-Acetamidobutanoate. N4-Acetylaminobutanal + NAD+ + H2O <=> 4-Acetamidobutanoate + NADH + H+ (R05050, EC 1.2.1.3). Catalysed by aldehyde dehydrogenase (NAD+): aldA.
* gamma-L-Glutamylputrescine <=> gamma-Glutamyl-gamma-aminobutyraldehyde. gamma-L-Glutamylputrescine + H2O + Oxygen <=> gamma-Glutamyl-gamma-aminobutyraldehyde + Ammonia + Hydrogen peroxide (R07415, EC 1.4.3.-). Catalysed by gamma-glutamylputrescine oxidase: BM1374165_00368.
* 1-Acyl-sn-glycerol 3-phosphate <=> Phosphatidate. Phosphatidate + CoA <=> 1-Acyl-sn-glycerol 3-phosphate + Acyl-CoA (R02241, EC 2.3.1.51). Catalysed by 1-acyl-sn-glycerol-3-phosphate acyltransferase: plsC (BM1374165_01685).
* 2,5-Dioxopentanoate <=> 2-Oxoglutarate. 2,5-Dioxopentanoate + NADP+ + H2O <=> 2-Oxoglutarate + NADPH + H+ (R00264, EC 1.2.1.3). Catalysed by aldehyde dehydrogenase (NAD+): aldA.
* (S)-1-Pyrroline-5-carboxylate <=> L-Proline. L-Proline + NAD+ <=> (S)-1-Pyrroline-5-carboxylate + NADH + H+ (R01248, EC 1.5.1.2). Catalysed by pyrroline-5-carboxylate reductase: proC.
* 3-Phosphonooxypyruvate <=> O-Phospho-L-serine. O-Phospho-L-serine + 2-Oxoglutarate <=> 3-Phosphonooxypyruvate + L-Glutamate (R04173, EC 2.6.1.52). Catalysed by phosphoserine aminotransferase: serC.
* Prephenate <=> 3-(4-Hydroxyphenyl)pyruvate. Prephenate + NAD+ <=> 3-(4-Hydroxyphenyl)pyruvate + CO2 + NADH + H+ (R01728, EC 1.3.1.12). Catalysed by cyclohexadieny/prephenate dehydrogenase: tyrC (BM1374165_01676).
* L-Arogenate <=> L-Tyrosine. L-Arogenate + NAD+ <=> L-Tyrosine + CO2 + NADH + H+ (R00732, EC 1.3.1.43). Catalysed by cyclohexadieny/prephenate dehydrogenase: tyrC.
* L-Arogenate <=> L-Phenylalanine. L-Arogenate <=> L-Phenylalanine + H2O + CO2 (R00691, EC 4.2.1.51). Catalysed by prephenate dehydratase: pheA.
* L-Ornithine <=> Putrescine. L-Ornithine <=> Putrescine + CO2 (R00670, EC 4.1.1.17). Catalysed by ornithine decarboxylase: BM1374165_01316.
* D-Glucose 1-phosphate <=> D-Glucose 6-phosphate (R08639, EC 5.4.2.2). Catalysed by phosphoglucomutase: pgm.
* Ubiquinone + NADH + H+ => Ubiquinol + NAD+. Ubiquinone + NADH + H+ + 4 H+ <=> Ubiquinol + NAD+ + 4 H+ (R11945, EC 7.1.1.2). Catalysed by NADH-quinone oxidoreductase subunit A: nuoA (BM1374165_00979); NADH-quinone oxidoreductase subunit B: nuoB (BM1374165_00978); NADH-quinone oxidoreductase subunit C: nuoC (BM1374165_00977); NADH-quinone oxidoreductase subunit D: nuoD (BM1374165_00976); NADH-quinone oxidoreductase subunit E: nuoE (BM1374165_00975); NADH-quinone oxidoreductase subunit F: nuoF (BM1374165_00974); NADH-quinone oxidoreductase subunit G: nuoG (BM1374165_00973); NADH-quinone oxidoreductase subunit H: nuoH (BM1374165_00972); NADH-quinone oxidoreductase subunit I: nuoI (BM1374165_00971); NADH-quinone oxidoreductase subunit J: nuoJ (BM1374165_00970); NADH-quinone oxidoreductase subunit K: nuoK (BM1374165_00969); NADH-quinone oxidoreductase subunit L: nuoL (BM1374165_00968); NADH-quinone oxidoreductase subunit M: nuoM (BM1374165_00967); NADH-quinone oxidoreductase subunit N: nuoN (BM1374165_00966).
* D-Ribose 5-phosphate <=> 5-Phospho-alpha-D-ribose 1-diphosphate. ATP + D-Ribose 5-phosphate <=> AMP + 5-Phospho-alpha-D-ribose 1-diphosphate (R01049, EC 2.7.6.1). Catalysed by ribose-phosphate pyrophosphokinase: prsA (BM1374165_01222).
* 2-Oxoadipate <=> Glutaryl-CoA. 2-Oxoadipate + CoA + NAD+ <=> Glutaryl-CoA + CO2 + NADH + H+ (R01933, EC 1.2.1.-). Catalysed by dihydrolipoyl dehydrogenase: pdhD1, pdhD2; 2-oxoglutarate dehydrogenase E2 component (dihydrolipoamide succinyltransferase): sucB.
* Malonyl-[acyl-carrier protein] + Hexadecanoyl-[acp] <=> 3-Oxostearoyl-[acp]. Hexadecanoyl-[acp] + Malonyl-[acyl-carrier protein] <=> 3-Oxostearoyl-[acp] + Acyl-carrier protein + CO2 (R07762, EC 2.3.1.179, 2.3.1.41). Catalysed by 3-oxoacyl-[acyl-carrier-protein] synthase I: fabB; 3-oxoacyl-[acyl-carrier-protein] synthase II: fabF1, fabF3_1, fabF2_1, fabF3_2, fabF2_2.
* 3-Oxostearoyl-[acp] <=> (3R)-3-Hydroxyoctadecanoyl-[acyl-carrier protein]. 3-Oxostearoyl-[acp] + NADPH + H+ <=> (3R)-3-Hydroxyoctadecanoyl-[acyl-carrier protein] + NADP+ (R07763, EC 1.1.1.100). Catalysed by 3-oxoacyl-[acyl-carrier protein] reductase: fabG.
* (3R)-3-Hydroxyoctadecanoyl-[acyl-carrier protein] <=> (2E)-Octadecenoyl-[acp]. (3R)-3-Hydroxyoctadecanoyl-[acyl-carrier protein] <=> (2E)-Octadecenoyl-[acp] + H2O (R07764, EC 2.3.1.-, 4.2.1.-). Catalysed by 3-hydroxyacyl-[acyl-carrier-protein] dehydratase: fabZ.
* (2E)-Octadecenoyl-[acp] <=> Octadecanoyl-[acyl-carrier protein]. (2E)-Octadecenoyl-[acp] + NADH + H+ <=> Octadecanoyl-[acyl-carrier protein] + NAD+ (R07765, EC 1.3.1.9). Catalysed by enoyl-[acyl-carrier protein] reductase I: fabI1, fabI2.
* CoA <=> Acyl-carrier protein. CoA + Apo-[acyl-carrier protein] <=> Adenosine 3',5'-bisphosphate + Acyl-carrier protein (R01625, EC 2.7.8.7). Catalysed by holo-[acyl-carrier protein] synthase: acpS (BM1374165_00488).
* Pantetheine 4'-phosphate <=> Dephospho-CoA. Dephospho-CoA + H2O <=> Pantetheine 4'-phosphate + AMP (R03036, EC 3.6.1.9). Catalysed by nucleoside triphosphate diphosphatase: mazG_1 (BM1374165_00709), mazG_2 (BM1374165_00810).
* L-Glutamate <=> L-Glutamine. L-Glutamine + H2O <=> L-Glutamate + Ammonia (R00256, EC 3.5.1.2, 6.3.5.5). Catalysed by carbamoyl-phosphate synthase large subunit: carB; carbamoyl-phosphate synthase small subunit: carA; phosphoribosylformylglycinamidine synthase subunit PurQ / glutaminase: purQ.
* L-Glutamate <=> D-Glutamate (R00260, EC 5.1.1.3). Catalysed by glutamate racemase: murI (BM1374165_00922).
* 2-Oxoglutarate <=> L-Glutamate. L-Glutamate + NAD+ + H2O <=> 2-Oxoglutarate + Ammonia + NADH + H+ (R00243, EC 1.4.1.2). Catalysed by glutamate dehydrogenase: BM1374165_01660.
* (4R)-4-Hydroxy-2-oxoglutarate <=> L-erythro-4-Hydroxyglutamate. L-erythro-4-Hydroxyglutamate + 2-Oxoglutarate <=> (4R)-4-Hydroxy-2-oxoglutarate + L-Glutamate (R05052, EC 2.6.1.1). Catalysed by aspartate aminotransferase: aatA.
* Pyruvate <=> (S)-Lactate. (S)-Lactate + 2 Ferricytochrome c <=> Pyruvate + 2 Ferrocytochrome c + 2 H+ (R00196, EC 1.1.2.3). Catalysed by L-lactate dehydrogenase (cytochrome): lldD (BM1374165_00280).
* Acetate <=> Acetyl adenylate. ATP + Acetate <=> Diphosphate + Acetyl adenylate (R00316, EC 6.2.1.1). Catalysed by acetyl-CoA synthetase: acs.
* Acetyl adenylate <=> Acetyl-CoA. Acetyl adenylate + CoA <=> AMP + Acetyl-CoA (R00236, EC 6.2.1.1). Catalysed by acetyl-CoA synthetase: acs.
* Acetaldehyde <=> Acetate. Acetaldehyde + NAD+ + H2O <=> Acetate + NADH + H+ (R00710, EC 1.2.1.3). Catalysed by aldehyde dehydrogenase (NAD+): aldA.
* alpha-D-Ribose 1,2-cyclic phosphate 5-phosphate <=> D-Ribose 1,5-bisphosphate. alpha-D-Ribose 1,2-cyclic phosphate 5-phosphate + H2O <=> D-Ribose 1,5-bisphosphate (R10205, EC 3.1.4.55). Catalysed by phosphoribosyl 1,2-cyclic phosphate phosphodiesterase: BM1374165_00935.
* Pyruvate <=> Acetyl-CoA. Pyruvate + CoA + NAD+ <=> Acetyl-CoA + CO2 + NADH + H+ (R00209, EC 1.2.1.104). Catalysed by pyruvate dehydrogenase E1 component subunit alpha: pdhA (BM1374165_00561); pyruvate dehydrogenase E1 component subunit beta: pdhB (BM1374165_00562); dihydrolipoyl dehydrogenase: pdhD1, pdhD2; pyruvate dehydrogenase E2 component (dihydrolipoyllysine-residue acetyltransferase): pdhC (BM1374165_00563).
* L-Cysteate <=> 3-Sulfopyruvate. L-Cysteate + 2-Oxoglutarate <=> 3-Sulfopyruvate + L-Glutamate (R02433, EC 2.6.1.1). Catalysed by aspartate aminotransferase: aatA.
* D-Alanine <=> D-Alanyl-D-alanine. ATP + 2 D-Alanine <=> ADP + Orthophosphate + D-Alanyl-D-alanine (R01150, EC 6.3.2.4). Catalysed by D-alanine-D-alanine ligase: ddl (BM1374165_01161).
* 3-Sulfinylpyruvate <=> 3-Sulfino-L-alanine. 3-Sulfino-L-alanine + 2-Oxoglutarate <=> 3-Sulfinylpyruvate + L-Glutamate (R02619, EC 2.6.1.1). Catalysed by aspartate aminotransferase: aatA.
* L-Cysteine + [Enzyme]-cysteine <=> [Enzyme]-S-sulfanylcysteine. [Enzyme]-cysteine + L-Cysteine <=> [Enzyme]-S-sulfanylcysteine + L-Alanine (R07460, EC 2.8.1.7). Catalysed by cysteine desulfurase: nifS1 (BM1374165_00949).
* Mercaptopyruvate <=> L-Cysteine. L-Cysteine + 2-Oxoglutarate <=> Mercaptopyruvate + Glutamate (R00896, EC 2.6.1.1). Catalysed by aspartate aminotransferase: aatA.
* Phosphoenolpyruvate <=> Pyruvate. Nucleoside triphosphate + Pyruvate <=> NDP + Phosphoenolpyruvate (R02320, EC 2.7.1.40). Catalysed by pyruvate kinase: pykA_3.
* 2-Oxoglutarate <=> Succinyl-CoA. 2-Oxoglutarate + CoA + NAD+ <=> Succinyl-CoA + CO2 + NADH + H+ (R08549, EC 1.2.1.105). Catalysed by 2-oxoglutarate dehydrogenase E1 component: sucA; dihydrolipoyl dehydrogenase: pdhD1, pdhD2; 2-oxoglutarate dehydrogenase E2 component (dihydrolipoamide succinyltransferase): sucB.
* D-Glutamate <=> D-Glutamine. D-Glutamine + H2O <=> D-Glutamate + Ammonia (R01579, EC 3.5.1.2). Catalysed by phosphoribosylformylglycinamidine synthase subunit PurQ / glutaminase: purQ.
* (S)-Methylmalonate semialdehyde <=> Methylmalonate. (S)-Methylmalonate semialdehyde + NAD+ + H2O <=> Methylmalonate + NADH + H+ (R03869, EC 1.2.1.3). Catalysed by aldehyde dehydrogenase (NAD+): aldA.
